One subsystem of Ralstonia solanacearum GMI1000 iRP1476 (SysBioInra/RBApy), a genome-scale metabolic model of Ralstonia pseudosolanacearum GMI1000: 4 reactions and 6 genes.

1. 3 Methylbutanoyl CoA acceptor 2 3 oxidoreductase, EC 1.3.99.10
   3 Methylbutanoyl CoA + FAD → 3 Methylbut 2 enoyl CoA + FADH2  (cytoplasm)
   Genes: (RSc0274) or (RSc0279)

2. methylcrotonoyl CoA carboxylase, EC 6.4.1.4
   3 Methylbut 2 enoyl CoA + Bicarbonate + ATP → Phosphate + proton H + 3 Methylglutaconyl CoA + ADP  (cytoplasm)
   Genes: RSc0265 and RSc0269

3. methylglutaconyl CoA hydratase, EC 4.2.1.18
   H2O + 3 Methylglutaconyl CoA ⇌ Hydroxymethylglutaryl_CoA  (cytoplasm)
   Genes: RSc0267

4. hydroxymethylglutaryl CoA lyase, EC 4.1.3.4
   Hydroxymethylglutaryl_CoA → Acetoacetate + Acetyl_CoA  (cytoplasm)
   Genes: RSc0261

Subsystem: Leucine degradation